# One carbon pool by folate - Streptomyces sp. S1D4-11
KEGG pathway stsd00670
Organism: Streptomyces sp. S1D4-11 (Prokaryotes > Bacteria > Actinomycetota > Streptomyces)
The steps and any description are KEGG's general ones. This genome's genes are matched to them by orthology.
Class: Metabolism > Metabolism of cofactors and vitamins

Methionine degradation (module M00035, complete in this genome)
1. L-Methionine => S-Adenosyl-L-methionine. Orthophosphate + Diphosphate + S-Adenosyl-L-methionine <=> ATP + L-Methionine + H2O (R00177, EC 2.5.1.6). Catalysed by S-adenosylmethionine synthetase: HEP87_11310, metK (HEP87_12440), metK (HEP87_45585).
2. S-Adenosyl-L-methionine => S-Adenosyl-L-homocysteine. S-Adenosyl-L-methionine + DNA cytosine <=> S-Adenosyl-L-homocysteine + 5-Methylcytosine in DNA (R04858, EC 2.1.1.37). Catalysed by DNA (cytosine-5)-methyltransferase 1: HEP87_21675.
3. S-Adenosyl-L-homocysteine => L-Homocysteine. S-Adenosyl-L-homocysteine + H2O <=> Adenosine + L-Homocysteine (R00192, EC 3.13.2.1). Catalysed by adenosylhomocysteinase: ahcY (HEP87_22595).
4. L-Serine + L-Homocysteine => L-Cystathionine. L-Serine + L-Homocysteine <=> L-Cystathionine + H2O (R01290, EC 4.2.1.22). Catalysed by cystathionine beta-synthase: HEP87_22985.

Betaine biosynthesis, choline => betaine (module M00555, complete in this genome)
1. Choline => Betaine aldehyde. Choline + Acceptor <=> Betaine aldehyde + Reduced acceptor (R01025, EC 1.1.99.1). Catalysed by choline dehydrogenase: HEP87_05810.
2. Betaine aldehyde => Betaine. Betaine aldehyde + NAD+ + H2O <=> Betaine + NADH + 2 H+ (R02565, EC 1.2.1.8). Catalysed by betaine-aldehyde dehydrogenase: HEP87_32415, HEP87_36995, HEP87_37105. Alternatively: Betaine aldehyde + NADP+ + H2O <=> Betaine + NADPH + 2 H+ (R02566, EC 1.2.1.8). Catalysed by betaine-aldehyde dehydrogenase: HEP87_32415, HEP87_36995, HEP87_37105.

C1-unit interconversion, prokaryotes (module M00140, partly present)
1. Tetrahydrofolate <=> 5,10-Methylenetetrahydrofolate. 5,10-Methylenetetrahydrofolate + Glycine + H2O <=> Tetrahydrofolate + L-Serine (R00945, EC 2.1.2.1). Catalysed by glycine hydroxymethyltransferase: glyA (HEP87_05715), HEP87_32525, glyA (HEP87_35385), glyA (HEP87_35980).
2. 5,10-Methylenetetrahydrofolate <=> 5,10-Methenyltetrahydrofolate. 5,10-Methylenetetrahydrofolate + NADP+ <=> 5,10-Methenyltetrahydrofolate + NADPH (R01220, EC 1.5.1.5). Catalysed by methylenetetrahydrofolate dehydrogenase (NADP+) / methenyltetrahydrofolate cyclohydrolase: HEP87_32370.
3. 5,10-Methenyltetrahydrofolate <=> 10-Formyltetrahydrofolate. 5,10-Methenyltetrahydrofolate + H2O <=> 10-Formyltetrahydrofolate + H+ (R01655, EC 3.5.4.9). Catalysed by methylenetetrahydrofolate dehydrogenase (NADP+) / methenyltetrahydrofolate cyclohydrolase: HEP87_32370.
4. 10-Formyltetrahydrofolate <=> Tetrahydrofolate. Reaction R00943. No gene is listed for this step.

Further reactions
* L-Cystathionine => L-Cysteine. L-Cystathionine + H2O <=> L-Cysteine + Ammonia + 2-Oxobutanoate (R01001, EC 4.4.1.1). Catalysed by cystathionine gamma-lyase: HEP87_27285.
* 5-Methyltetrahydrofolate <=> Tetrahydrofolate. 5-Methyltetrahydrofolate + L-Homocysteine <=> Tetrahydrofolate + L-Methionine (R00946, EC 2.1.1.13). Catalysed by 5-methyltetrahydrofolate--homocysteine methyltransferase: metH (HEP87_13665).
* 5,10-Methylenetetrahydrofolate <=> Tetrahydrofolate. 5,10-Methylenetetrahydrofolate + dUMP + NADPH + H+ <=> Tetrahydrofolate + dTMP + NADP+ (R06613, EC 2.1.1.148). Catalysed by thymidylate synthase (FAD): thyX (HEP87_37545).
* 5,10-Methylenetetrahydrofolate => 5-Methyltetrahydrofolate. 5-Methyltetrahydrofolate + NAD+ <=> 5,10-Methylenetetrahydrofolate + NADH + H+ (R07168, EC 1.5.1.54). Catalysed by methylenetetrahydrofolate reductase (NADH): HEP87_04505, HEP87_05805, metF (HEP87_16585).
* Folinic acid => 5,10-Methenyltetrahydrofolate. ATP + Folinic acid + H+ <=> ADP + Orthophosphate + 5,10-Methenyltetrahydrofolate (R02301, EC 6.3.3.2). Catalysed by 5-formyltetrahydrofolate cyclo-ligase: HEP87_23625.
* 5,10-Methenyltetrahydrofolate => Tetrahydrofolate. 5'-Phosphoribosylglycinamide + 5,10-Methenyltetrahydrofolate + H2O <=> 5'-Phosphoribosyl-N-formylglycinamide + Tetrahydrofolate (R04326, EC 2.1.2.2). Catalysed by phosphoribosylglycinamide formyltransferase 1: purN (HEP87_32345).
* 10-Formyltetrahydrofolate => Tetrahydrofolate. 10-Formyltetrahydrofolate + H2O <=> Formate + Tetrahydrofolate (R00944, EC 3.5.1.10). Catalysed by formyltetrahydrofolate deformylase: purU (HEP87_04510), purU (HEP87_05735), purU (HEP87_24720).
* 10-Formyltetrahydrofolate <=> Tetrahydrofolate. 10-Formyltetrahydrofolate + 5'-Phosphoribosylglycinamide <=> Tetrahydrofolate + 5'-Phosphoribosyl-N-formylglycinamide (R04325, EC 2.1.2.2). Catalysed by phosphoribosylglycinamide formyltransferase 1: purN.
* 10-Formyltetrahydrofolate <=> Tetrahydrofolate. 10-Formyltetrahydrofolate + 1-(5'-Phosphoribosyl)-5-amino-4-imidazolecarboxamide <=> Tetrahydrofolate + 1-(5'-Phosphoribosyl)-5-formamido-4-imidazolecarboxamide (R04560, EC 2.1.2.3). Catalysed by phosphoribosylaminoimidazolecarboxamide formyltransferase / IMP cyclohydrolase: purH (HEP87_32350).
* L-Homocysteine => L-Methionine. S-Methyl-L-methionine + L-Homocysteine <=> 2 L-Methionine (R11063, EC 2.1.1.10). Catalysed by homocysteine S-methyltransferase: mmuM (HEP87_39650).

Other genes on the map
* gcvP (HEP87_11865): (GenBank) aminomethyl-transferring glycine dehydrogenase [K00281; EC 1.4.4.2]
* lpdA (HEP87_07215): (GenBank) dihydrolipoyl dehydrogenase [K00382; EC 1.8.1.4]
* lpdA (HEP87_16955): (GenBank) dihydrolipoyl dehydrogenase [K00382; EC 1.8.1.4]
* HEP87_05720: glycine cleavage system protein H [K02437]
* gcvH (HEP87_35985): (GenBank) glycine cleavage system protein GcvH [K02437]
* gcvH (HEP87_48300): (GenBank) glycine cleavage system protein GcvH [K02437]
* HEP87_00750

Modules complete in this genome
* Methionine degradation (M00035)
* Cysteine biosynthesis, homocysteine + serine => cysteine (M00338)
* Betaine biosynthesis, choline => betaine (M00555)
